Peptidoglycan Biosynthesis|Peptidoglycan Biosynthesis 2 in an organism or community that the file does not name
Subsystem of MEintmetabat2538Balanced (celawson87/reverseEcology), a genome-scale metabolic model of an organism or community that the file does not name. It holds 6 reactions and 4 genes.

1. UDP-N-acetylmuramate:L-alanine ligase (ADP-forming), EC 6.3.2.8
   L-Alanine + ATP + UDP-MurNAc => H+ + Phosphate + ADP + UDP-N-acetylmuramoyl-L-alanine  (cytoplasm)
   Genes: kb|g.236108.CDS.340

2. UDP-N-acetylmuramoyl-L-alanine:D-glutamate ligase(ADP-forming), EC 6.3.2.9
   ATP + D-Glutamate + UDP-N-acetylmuramoyl-L-alanine => H+ + Phosphate + ADP + UDP-N-acetylmuramoyl-L-alanyl-D-glutamate  (cytoplasm)
   Genes: kb|g.236108.CDS.337

3. UDPMurAc(oyl-L-Ala-D-gamma-Glu-L-Lys-D-Ala-D-Ala):undecaprenyl-, EC 2.7.8.13
   UDP-N-acetylmuramoyl-L-alanyl-D-glutamyl-6-carboxy-L-lysyl-D-alanyl- D-alanine + Undecaprenylphosphate <=> UMP + Undecaprenyl-diphospho-N-acetylmuramoyl-L-alanyl-D-glutamyl-meso-2-6-diaminopimeloyl-D-alanyl-D-alanine  (cytoplasm)
   Genes: kb|g.236108.CDS.336

4. UDPMurAc(oyl-L-Ala-D-gamma-Glu-L-Lys-D-Ala-D-Ala):undecaprenyl-, EC 2.7.8.13
   Undecaprenylphosphate + UDPMurAc(oyl-L-Ala-D-gamma-Glu-L-Lys-D-Ala-D-Ala) <=> UMP + MurAc(oyl-L-Ala-D-gamma-Glu-L-Lys-D-Ala-D-Ala)-diphospho- undecaprenol  (cytoplasm)
   Genes: kb|g.236108.CDS.336

5. UDP-N-acetylglucosamine-N-acetylmuramyl-(pentapeptide)pyrophosphoryl-undecaprenol N-acetylglucosamine transferase, EC 2.4.1.227
   UDP-N-acetylglucosamine + MurAc(oyl-L-Ala-D-gamma-Glu-L-Lys-D-Ala-D-Ala)-diphospho- undecaprenol <=> UDP + Undecaprenyl-diphospho-N-acetylmuramoyl-(N-acetylglucosamine)-L-alanyl-gamma-D-glutamyl-L-lysyl-D-alanyl-D-alanine  (cytoplasm)
   Genes: kb|g.236108.CDS.339

6. UDP-N-acetylglucosamine-N-acetylmuramyl-(pentapeptide)pyrophosphoryl-undecaprenol N-acetylglucosamine transferase, EC 2.4.1.227
   UDP-N-acetylglucosamine + Undecaprenyl-diphospho-N-acetylmuramoyl-L-alanyl-D-glutamyl-meso-2-6-diaminopimeloyl-D-alanyl-D-alanine <=> Undecaprenyl-diphospho-N-acetylmuramoyl--N-acetylglucosamine-L-ala-D-glu-meso-2-6-diaminopimeloyl-D-ala-D-ala + UDP  (cytoplasm)
   Genes: kb|g.236108.CDS.339